Pyruvate metabolism in Prevotella nigrescens ATCC 33563
Subsystem of AGORA2 Prevotella nigrescens ATCC 33563, a genome-scale metabolic model of Prevotella nigrescens ATCC 33563, version 2.01. It holds 7 reactions and 9 genes.
Reactions are grouped by the subsystem they have in other AGORA2 strains.

1. acetate kinase, EC 2.7.2.1
   Acetate + ATP <=> Acetyl phosphate + ADP  (cytoplasm)
   Genes: g.28899.CDS.1272

2. phosphotransacetylase, EC 2.3.1.8
   Acetyl-CoA + hydrogenphosphate <=> Acetyl phosphate + Coenzyme A  (cytoplasm)
   Genes: g.28899.CDS.1197

3. Hydroxyacylglutathione Hydrolase, EC 3.1.2.6
   Water + (R)-S-lactoylglutathionate(1-) => Reduced glutathione + proton + D-lactate  (cytoplasm)
   Genes: g.28899.CDS.195

4. S lactate acetaldehyde lyase formate forming
   L-lactate => Acetaldehyde + Formate  (cytoplasm)
   Genes: g.28899.CDS.1832

5. Malic Enzyme (NADP), EC 1.1.1.40
   L-malate + Nicotinamide adenine dinucleotide phosphate => Carbon dioxide + Nicotinamide adenine dinucleotide phosphate - reduced + Pyruvate  (cytoplasm)
   Genes: g.28899.CDS.611

6. pyruvate formate lyase, EC 2.3.1.54
   Coenzyme A + Pyruvate => Acetyl-CoA + Formate  (cytoplasm)
   Genes: g.28899.CDS.2153 or g.28899.CDS.378 or g.28899.CDS.2141

7. Pyruvate-flavodoxin oxidoreductase (EC 1.2.7.-), EC 1.2.7.1
   Acetyl-CoA + Carbon dioxide + Reduced ferredoxin <=> Coenzyme A + Oxidized ferredoxin + proton + Pyruvate  (cytoplasm)
   Genes: g.28899.CDS.2236

Genes: g.28899.CDS.1272, g.28899.CDS.195, g.28899.CDS.1832, g.28899.CDS.611, g.28899.CDS.2153, g.28899.CDS.378, g.28899.CDS.2141, g.28899.CDS.2236, g.28899.CDS.1197